Model Exported from COBRA Toolbox (hongzhonglu/yeast_GEM_multi_omics_analysis): Transport [c, ce]
Organism: Saccharomyces cerevisiae S288C
30 reactions and 5 genes.

reaction | equation | compartment | EC | gene rule | PMID
(1->3)-beta-D-glucan transport | (1->3)-beta-D-glucan (s_0001) <-> (1->3)-beta-D-glucan (s_0002) | cytoplasm | - | - | -
choline transport | choline (s_0511) <-> choline (s_0512) | cytoplasm | - | HNM1 or PNS1 | -
ATP transport, cytoplasm-cell envelope | ATP (s_0434) <-> ATP (s_2856) | cytoplasm | - | - | -
ADP transport, cytoplasm-cell envelope | ADP (s_0394) <-> ADP (s_3324) | cytoplasm | - | - | -
H+ transport, cytoplasm-cell envelope | H+ (s_0794) <-> H+ (s_0793) | cytoplasm | - | - | -
phosphate transport, cytoplasm-cell envelope | phosphate (s_1322) <-> phosphate (s_3536) | cytoplasm | - | PHO87 or PHO90 or PHO84 | -
palmitate transport, cell envelope-cytoplasm | palmitate (s_3463) <-> palmitate (s_1286) | cytoplasm | - | - | -
palmitoleate transport, cell envelope-cytoplasm | palmitoleate (s_3451) <-> palmitoleate (s_1293) | cytoplasm | - | - | -
stearate transport, cell envelope-cytoplasm | stearate (s_3464) <-> stearate (s_1449) | cytoplasm | - | - | -
oleate transport, cell envelope-cytoplasm | oleate (s_3459) <-> oleate (s_1260) | cytoplasm | - | - | -
icosanoyl-CoA transport, cell envelope-cytoplasm | icosanoyl-CoA (s_2861) <-> icosanoyl-CoA (s_2878) | cytoplasm | - | - | -
docosanoyl-CoA transport, cell envelope-cytoplasm | docosanoyl-CoA (s_2863) <-> docosanoyl-CoA (s_2880) | cytoplasm | - | - | -
tetracosanoyl-CoA transport, cell envelope-cytoplasm | tetracosanoyl-CoA (s_2865) <-> tetracosanoyl-CoA (s_1479) | cytoplasm | - | - | -
hexacosanoyl-CoA transport, cell envelope-cytoplasm | hexacosanoyl-CoA (s_2867) <-> hexacosanoyl-CoA (s_0816) | cytoplasm | - | - | -
1-phosphatidyl-1D-myo-inositol 4,5-bisphosphate (1-16:0, 2-16:1) transport, cell envelope-cytoplasm | 1-phosphatidyl-1D-myo-inositol 4,5-bisphosphate (1-16:0, 2-16:1) (s_3408) <-> 1-phosphatidyl-1D-myo-inositol 4,5-bisphosphate (1-16:0, 2-16:1) (s_3496) | cytoplasm | - | - | -
1-phosphatidyl-1D-myo-inositol 4,5-bisphosphate (1-16:1, 2-16:1) transport, cell envelope-cytoplasm | 1-phosphatidyl-1D-myo-inositol 4,5-bisphosphate (1-16:1, 2-16:1) (s_3409) <-> 1-phosphatidyl-1D-myo-inositol 4,5-bisphosphate (1-16:1, 2-16:1) (s_3499) | cytoplasm | - | - | -
1-phosphatidyl-1D-myo-inositol 4,5-bisphosphate (1-18:0, 2-16:1) transport, cell envelope-cytoplasm | 1-phosphatidyl-1D-myo-inositol 4,5-bisphosphate (1-18:0, 2-16:1) (s_3410) <-> 1-phosphatidyl-1D-myo-inositol 4,5-bisphosphate (1-18:0, 2-16:1) (s_3501) | cytoplasm | - | - | -
1-phosphatidyl-1D-myo-inositol 4,5-bisphosphate (1-18:1, 2-16:1) transport, cell envelope-cytoplasm | 1-phosphatidyl-1D-myo-inositol 4,5-bisphosphate (1-18:1, 2-16:1) (s_3411) <-> 1-phosphatidyl-1D-myo-inositol 4,5-bisphosphate (1-18:1, 2-16:1) (s_3503) | cytoplasm | - | - | -
1-phosphatidyl-1D-myo-inositol 4,5-bisphosphate (1-16:0, 2-18:1) transport, cell envelope-cytoplasm | 1-phosphatidyl-1D-myo-inositol 4,5-bisphosphate (1-16:0, 2-18:1) (s_3412) <-> 1-phosphatidyl-1D-myo-inositol 4,5-bisphosphate (1-16:0, 2-18:1) (s_3505) | cytoplasm | - | - | -
1-phosphatidyl-1D-myo-inositol 4,5-bisphosphate (1-16:1, 2-18:1) transport, cell envelope-cytoplasm | 1-phosphatidyl-1D-myo-inositol 4,5-bisphosphate (1-16:1, 2-18:1) (s_3413) <-> 1-phosphatidyl-1D-myo-inositol 4,5-bisphosphate (1-16:1, 2-18:1) (s_3507) | cytoplasm | - | - | -
1-phosphatidyl-1D-myo-inositol 4,5-bisphosphate (1-18:0, 2-18:1) transport, cell envelope-cytoplasm | 1-phosphatidyl-1D-myo-inositol 4,5-bisphosphate (1-18:0, 2-18:1) (s_3414) <-> 1-phosphatidyl-1D-myo-inositol 4,5-bisphosphate (1-18:0, 2-18:1) (s_3509) | cytoplasm | - | - | -
1-phosphatidyl-1D-myo-inositol 4,5-bisphosphate (1-18:1, 2-18:1) transport, cell envelope-cytoplasm | 1-phosphatidyl-1D-myo-inositol 4,5-bisphosphate (1-18:1, 2-18:1) (s_3415) <-> 1-phosphatidyl-1D-myo-inositol 4,5-bisphosphate (1-18:1, 2-18:1) (s_3511) | cytoplasm | - | - | -
1-phosphatidyl-1D-myo-inositol 4-phosphate (1-16:0, 2-16:1) transport, cell envelope-cytoplasm | 1-phosphatidyl-1D-myo-inositol 4-phosphate (1-16:0, 2-16:1) (s_3325) <-> 1-phosphatidyl-1D-myo-inositol 4-phosphate (1-16:0, 2-16:1) (s_3576) | cytoplasm | - | - | -
1-phosphatidyl-1D-myo-inositol 4-phosphate (1-16:1, 2-16:1) transport, cell envelope-cytoplasm | 1-phosphatidyl-1D-myo-inositol 4-phosphate (1-16:1, 2-16:1) (s_3327) <-> 1-phosphatidyl-1D-myo-inositol 4-phosphate (1-16:1, 2-16:1) (s_3577) | cytoplasm | - | - | -
1-phosphatidyl-1D-myo-inositol 4-phosphate (1-18:0, 2-16:1) transport, cell envelope-cytoplasm | 1-phosphatidyl-1D-myo-inositol 4-phosphate (1-18:0, 2-16:1) (s_3329) <-> 1-phosphatidyl-1D-myo-inositol 4-phosphate (1-18:0, 2-16:1) (s_3578) | cytoplasm | - | - | -
1-phosphatidyl-1D-myo-inositol 4-phosphate (1-18:1, 2-16:1) transport, cell envelope-cytoplasm | 1-phosphatidyl-1D-myo-inositol 4-phosphate (1-18:1, 2-16:1) (s_3331) <-> 1-phosphatidyl-1D-myo-inositol 4-phosphate (1-18:1, 2-16:1) (s_3579) | cytoplasm | - | - | -
1-phosphatidyl-1D-myo-inositol 4-phosphate (1-16:0, 2-18:1) transport, cell envelope-cytoplasm | 1-phosphatidyl-1D-myo-inositol 4-phosphate (1-16:0, 2-18:1) (s_3333) <-> 1-phosphatidyl-1D-myo-inositol 4-phosphate (1-16:0, 2-18:1) (s_3580) | cytoplasm | - | - | -
1-phosphatidyl-1D-myo-inositol 4-phosphate (1-16:1, 2-18:1) transport, cell envelope-cytoplasm | 1-phosphatidyl-1D-myo-inositol 4-phosphate (1-16:1, 2-18:1) (s_3335) <-> 1-phosphatidyl-1D-myo-inositol 4-phosphate (1-16:1, 2-18:1) (s_3581) | cytoplasm | - | - | -
1-phosphatidyl-1D-myo-inositol 4-phosphate (1-18:0, 2-18:1) transport, cell envelope-cytoplasm | 1-phosphatidyl-1D-myo-inositol 4-phosphate (1-18:0, 2-18:1) (s_3337) <-> 1-phosphatidyl-1D-myo-inositol 4-phosphate (1-18:0, 2-18:1) (s_3582) | cytoplasm | - | - | -
1-phosphatidyl-1D-myo-inositol 4-phosphate (1-18:1, 2-18:1) transport, cell envelope-cytoplasm | 1-phosphatidyl-1D-myo-inositol 4-phosphate (1-18:1, 2-18:1) (s_3339) <-> 1-phosphatidyl-1D-myo-inositol 4-phosphate (1-18:1, 2-18:1) (s_3583) | cytoplasm | - | - | -